Glutathione metabolism in Jonquetella anthropi E3 33 E1
Subsystem of AGORA2 Jonquetella anthropi E3 33 E1, a genome-scale metabolic model of Jonquetella anthropi E3 33 E1, version 2.01. It holds 4 reactions and 6 genes.
Reactions are grouped by the subsystem they have in other AGORA2 strains.

reaction | equation | compartment | EC | gene rule | PMID
(5-Glutamyl)-peptide:amino-acid 5-glutamyltransferase | L-3-Cyanoalanine + L-glutamate + H+ <-> gamma-Glutamyl-beta-cyanoalanine + H2O | cytoplasm | 2.3.2.2 | GCWU000246_RS00370 or GCWU000246_RS00670 | -
(5-Glutamyl)-peptide:amino-acid 5-glutamyltransferase | L-3-Cyanoalanine + L-glutamate + 2 H+ -> gamma-Glutamyl-3-aminopropiononitrile + CO2 + H2O | cytoplasm | 2.3.2.2 | GCWU000246_RS00670 or GCWU000246_RS00370 | -
Alanyl Aminopeptidase (Cys-Gly) | L-cysteinylglycine + H2O -> L-cysteine + Glycine | cytoplasm | 3.4.11.1, 3.4.11.2, 3.4.11.23, 3.4.13.-, 3.4.13.18 | GCWU000246_RS05900 or GCWU000246_RS05345 or GCWU000246_RS03230 or GCWU000246_RS00795 | -
Gamma-glutamyltransferase | L-cysteinylglycine + L-glutamate -> Reduced glutathione + H2O | cytoplasm | 2.3.2.2 | GCWU000246_RS00370 or GCWU000246_RS00670 | -

Genes: GCWU000246_RS00370, GCWU000246_RS00670, GCWU000246_RS05900, GCWU000246_RS05345, GCWU000246_RS03230, GCWU000246_RS00795